output_orthofinder_from_UTI89 (PaulineGHG/aucomana): NAD salvage pathway V (PNC V cycle)
Organism: an organism or community that the file does not name
4 reactions and 4 genes.

- nicotinamide + H2O → ammonium + nicotinate in the cytosol. pyrazinamidase/nicotinamidase, encoded by ECIAI1_1831.
- nicotinate + ATP + 5-phospho-α-D-ribose 1-diphosphate + H2O → β-nicotinate D-ribonucleotide + diphosphate + ADP + phosphate in the cytosol. nicotinate phosphoribosyltransferase, encoded by ECIAI1_0972.
- β-nicotinate D-ribonucleotide + ATP + H+ → nicotinate adenine dinucleotide + diphosphate in the cytosol. nicotinate-nucleotide adenylyltransferase, encoded by ECIAI1_0623.
- ATP + L-glutamine + nicotinate adenine dinucleotide + H2O → H+ + L-glutamate + AMP + diphosphate + NAD+ in the cytosol. NH(3)-dependent NAD(+) synthetase, encoded by ECIAI1_1801.